# Fluorobenzoate degradation - Sinorhizobium meliloti Rm41
KEGG pathway smi00364
Organism: Sinorhizobium meliloti Rm41 (Prokaryotes > Bacteria > Alphaproteobacteria > Sinorhizobium)
Projected from a reference pathway through KEGG orthologs, so not all of it need apply to this organism.
Class: Metabolism > Xenobiotics biodegradation and metabolism

Reactions
- 2-Bromomaleylacetate => 2-Maleylacetate. 2-Bromomaleylacetate + NADH + H+ <=> 2-Maleylacetate + NAD+ + Bromide (R07781, EC 1.3.1.32). Catalysed by maleylacetate reductase: tftE (BN406_06708).
- Bromoxynil => 3,5-Dibromo-4-hydroxybenzamide. Bromoxynil + H2O <=> 3,5-Dibromo-4-hydroxybenzamide (R07780, EC 4.2.1.84). Catalysed by nitrile hydratase subunit alpha: nthA (BN406_01929); nitrile hydratase subunit beta: nthB (BN406_01927).
